Glyoxylate and dicarboxylate metabolism in Staphylococcus cohnii hu-01
Subsystem of AGORA 1.03 Staphylococcus cohnii hu-01, a genome-scale metabolic model of Staphylococcus cohnii hu-01. It holds 12 reactions and 15 genes.

1. (R)-3-Hydroxybutanoyl-CoA:NADP+ oxidoreductase
   (R)-3-hydroxybutanoyl-CoA(4-) + NADP+ <=> Acetoacetyl-CoA + H+ + NADPH  (cytosol)
   Genes: g.213837.CDS.3087 or g.213837.CDS.3087

2. Formate Dehydrogenase, EC 1.2.1.2
   Formate + NAD+ => CO2 + NADH  (cytosol)
   Genes: (g.213837.CDS.2246 or g.213837.CDS.886) or (g.213837.CDS.2826 or g.213837.CDS.793)

3. Glycoaldehyde:CO2 ligase
   CO2 + glycolaldehyde => H+ + 3-hydroxypyruvate  (cytosol)
   Genes: g.213837.CDS.1874

4. glu-L[c]:ferredoxin oxidoreductase (transaminating)
   Oxidized ferredoxin + 2 L-glutamate(1-) <=> 2-Oxoglutarate + Reduced ferredoxin + L-glutamine  (cytosol)
   Genes: g.213837.CDS.2317

5. Glyoxylate synthase, reversible
   CoA + H+ + (S)-malate(2-) <=> Acetyl-CoA + glyoxylate + H2O  (cytosol)
   Genes: g.213837.CDS.1882

6. Glyoxylate Oxidase
   glyoxylate + H2O + NAD+ => 2 H+ + NADH + oxalate(2-)  (cytosol)
   Genes: g.213837.CDS.540 or g.213837.CDS.2461

7. Glycolate dehydrogenase (NAD), EC 1.1.1.26, 1.1.1.29, 1.1.1.79
   glyoxylate + H+ + NADH => glycolate + NAD+  (cytosol)
   Genes: ((g.213837.CDS.4560 or g.213837.CDS.243) and (g.213837.CDS.4560 or g.213837.CDS.243)) or (g.213837.CDS.243 or g.213837.CDS.4560)

8. Glycolate oxidase, EC 1.1.3.15
   glycolate + O2 => glyoxylate + Hydrogen peroxide  (cytosol)
   Genes: unknown gene and g.213837.CDS.2286

9. Glycolate Dehydrogenase (NADP), EC 1.1.1.79
   glyoxylate + H+ + NADPH => glycolate + NADP+  (cytosol)
   Genes: (g.213837.CDS.243 or g.213837.CDS.4560) and (g.213837.CDS.4560 or g.213837.CDS.243)

10. Phosphoglycolate Phosphatase, EC 3.1.3.18
   2-phosphonatoglycolate(3-) + H2O => glycolate + phosphate  (cytosol)
   Genes: g.213837.CDS.1578

11. tartronate semialdehyde reductase, EC 1.1.1, 1.1.1.60
   2-Hydroxy-3-oxopropanoate + H+ + NADH <=> D-glycerate + NAD+  (cytosol)
   Genes: g.213837.CDS.2897 or g.213837.CDS.2897

12. tartronate semialdehyde reductase, NADP
   2-Hydroxy-3-oxopropanoate + H+ + NADPH => D-glycerate + NADP+  (cytosol)
   Genes: g.213837.CDS.2897 or g.213837.CDS.2897

Genes: g.213837.CDS.3087, g.213837.CDS.2246, g.213837.CDS.886, g.213837.CDS.2826, g.213837.CDS.793, g.213837.CDS.1874, g.213837.CDS.2317, g.213837.CDS.540, g.213837.CDS.2461, g.213837.CDS.1882, g.213837.CDS.4560, g.213837.CDS.243, g.213837.CDS.2286, g.213837.CDS.1578, g.213837.CDS.2897